ModelinRefCondition_ncam (SystemsBioinformatics/cbmpy): Nitrogen metabolism
Organism: an organism or community that the file does not name
5 reactions.
The model file names no subsystems; reactions are grouped by the subsystem or pathway that their identifiers have in BiGG, VMH, KEGG or MetaCyc, so a group may be only a fragment of its pathway.

1. ferredoxin-nitrate reductase, EC 1.7.7.2
   2 H+ + 2 Reduced ferredoxin + Nitrate -> H2O + 2 Oxidized ferredoxin + Nitric acid  (cytosol)

2. Ferredoxin-Nitrite Reductase, EC 1.7.7.1
   8 H+ + 6 Reduced ferredoxin + Nitric acid -> 2 H2O + Ammonium + 6 Oxidized ferredoxin  (cytosol)

3. Cyanate aminohydrolase, EC 4.2.1.104
   3 H+ + Bicarbonate + Cyanate -> 2 CO2 + Ammonium  (cytosol)

4. L-glutamate_ferredoxin oxidoreductase, EC 1.4.7.1
   2 H+ + 2-Oxoglutarate + L-Glutamine + 2 Reduced ferredoxin -> 2 L-Glutamate + 2 Oxidized ferredoxin  (cytosol)

5. glycine cleavage system, cytosol, EC 1.4.4.2, 1.8.1.4, 2.1.2.10
   Nicotinamide adenine dinucleotide - reduced + CO2 + Ammonium + 5,10-Methylenetetrahydrofolate -> Nicotinamide adenine dinucleotide + 5,6,7,8-Tetrahydrofolate + Glycine  (cytosol)